AUG25_reduced_model_CF_WT_P4_Bio142 (LewisLabUCSD/iCHO3K), a genome-scale metabolic model of an organism or community that the file does not name: subsystems with one or two reactions

- H+ + h2o + o2 + l-methionine <=> ammonium + hydrogen peroxide + 4-methylthio-2-oxobutanoate in the cytosol. GAUGE-R00648, encoded by LOC100753207 or Znf692 or Il4i1.
Subsystem: METHIONINE METABOLISM

- H+ + NADH + d-ribulose 5-phosphate(2-) <=> NAD+ + d-ribitol 5-phosphate in the cytosol. ribitol 5-phosphate dehydrogenase, no gene assigned.
- NADP+ + xylitol c5h12o5 => H+ + NADPH + aldehydo-d-xylose in the cytosol. xylitol reductase (EC 1.1.1.21, 1.1.1.307), encoded by Akr1b1 or Akr1b8.
Subsystem: PENTOSE AND GLUCURONATE INTERCONVERSIONS

- 4 h2o + hyaluronan => 2 n-acetyl-d-glucosamine + 2 d-glucuronate in the lysosome. Hyaluronidase, encoded by Hyal4 or Hyal3 or Hyal2 or Hyal1.
- 4 h2o + hyaluronan => 2 n-acetyl-d-glucosamine + 2 d-glucuronate in the extracellular space. Hyaluronidase, extracellular, encoded by Hyal4 or Hyal3 or Hyal2 or Hyal1.
Subsystem: GLYCAN AND GLYCOSAMINOGLYCAN METABOLISM

- NADPH + dehydroascorbate => NADP+ + l-ascorbate in the cytosol. dehydroascorbate reductase, encoded by Glrx or Glrx2 or Gsto1.
- 2 reduced glutathione + dehydroascorbate => oxidized glutathione + l-ascorbate in the cytosol. Glutathione dehydrogenase (dehydroascorbate reductase) (EC 1.8.5.1), encoded by Gsto1.
Subsystem: ASCORBATE AND ALDARATE METABOLISM

- NAD+ + estriol c <=> H+ + NADH + 16alpha-hydroxyestrone in the cytosol. GapFill-R04681, encoded by Hsd17b1 or Hsd17b12 or Hsd17b2 or LOC100762147 or Hsd17b8 or Hsd17b7.
- H+ + o2 + NADPH + estrone cytosol => h2o + NADP+ + 16alpha-hydroxyestrone in the cytosol. RE2235 (EC 1.14.13.-, 1.14.14.1), encoded by LOC100751269.
Subsystem: ANDROGEN AND ESTROGEN SYNTHESIS AND METABOLISM

- o2 + 2 n-(omega)-hydroxyarginine <=> 2 l-citrulline + 2 nitric oxide in the cytosol. N-(omega)-Hydroxyarginine,NADPH:oxygen oxidoreductase (nitric-oxide-forming), encoded by LOC100752211 or LOC103158988 or LOC100773531.
Subsystem: AMINO ACID DERIVATIVE

- H+ + sulfite + mercaptopyruvate => pyruvate + hydroxidodioxidosulfidosulfate(1-) in the cytosol. 3-mercaptopyruvate sulfurtransferase, encoded by Mpst.
Subsystem: CYSTEINE METABOLISM

- H+ [cytosol] + pyruvate [cytosol] <=> pyruvate [peroxisome] + H+ [peroxisome]. pyruvate peroxisomal transport via proton symport, encoded by Slc16a1 or Slc16a7.
Subsystem: D-ALANINE METABOLISM

- ferrocytochrome c [mitochondrion] + selenocysteine [cytosol] <=> l-alanine [cytosol] + ferricytochrome c [mitochondrion] + selenide [cytosol]. GapFill-R03599, no gene assigned.
- pyridoxine 5'-phosphate + selenocysteine => H+ + l-alanine + pyridoxal 5'-phosphate + selenide in the cytosol. selenocysteine lyase, encoded by Scly.
Subsystem: SELENOAMINO ACID METABOLISM

- 43 h2o + 43 atp c10h12n5o13p3 + mitoapo-acp => 3 l-alanine + 3 glycine + l-asparagine + 13 l-aspartate(1-) + 9 l-glutamate(1-) + l-argininium(1+) + 5 l-proline + 43 adp c10h12n5o10p2 + 43 phosphate + 3 l-glutamine + 3 l-serine + l-threonine + l-cysteine + 5 l-methionine + 3 l-phenylalanine + 4 l-tyrosine + 8 l-isoleucine + 10 l-leucine + 7 l-lysinium(1+) + 6 l-valine + l-histidine in the mitochondrion. Protein Degradation, no gene assigned.
Subsystem: PROTEIN DEGRADATION

- h2o + CoA + NAD+ + FAD + pentadecanoyl coenzyme a => acetyl-coa + H+ + NADH + FADH2 + c13:0 fatty acyl-coa in the mitochondrion. Beta oxidation of long chain fatty acid (odd chain), encoded by Acadvl and Hadha and Hadhb.
Subsystem: FATTY ACID OXIDATION